Brevinema_sp_NWS_MAG_00003_testmultiplegenomes (TheMEMOLab/SalmonMicrobialGenomeAtlas_SMGA): Transport, extracellular
Organism: an organism or community that the file does not name
90 reactions and 19 genes.

1. 1,2 diacylglycerol transport (extracellular to cytoplasm, n-C18:0)
   1,2-Diacyl-sn-glycerol (dioctadecanoyl, n-C18:0) [extracellular space] => 1,2-Diacyl-sn-glycerol (dioctadecanoyl, n-C18:0) [cytosol]

2. 2-Demethylmenaquinone 8 uptake via ABC transporter
   2-Demethylmenaquinone 8 [extracellular space] + ATP [cytosol] + H2O [cytosol] => 2-Demethylmenaquinone 8 [cytosol] + ADP [cytosol] + H+ [cytosol] + phosphate [cytosol]

3. N-Acetyl-D-glucosamine transport via PEP:Pyr PTS
   N-acetyl-D-glucosamine [extracellular space] + Phosphoenolpyruvate [cytosol] => N-acetyl-D-glucosamine 6-phosphate(2-) [cytosol] + Pyruvate [cytosol]
   Genes: Brevinema_sp._NWS_MAG_00003__testmultiplegenomes.RAST.CDS.888 or Brevinema_sp._NWS_MAG_00003__testmultiplegenomes.RAST.CDS.677

4. acetate transporter
   Acetate [extracellular space] <=> Acetate [cytosol]

5. Adenosine Transport Cnt3
   Adenosine [extracellular space] + H+ [extracellular space] <=> Adenosine [cytosol] + H+ [cytosol]
   Genes: Brevinema_sp._NWS_MAG_00003__testmultiplegenomes.RAST.CDS.312

6. L-Alanine Reversible Transport via Proton Symport
   L-alanine [extracellular space] + H+ [extracellular space] <=> L-alanine [cytosol] + H+ [cytosol]

7. S-adenosyl-L-methionine transport in via proton symport
   S-Adenosyl-L-methionine [extracellular space] + H+ [extracellular space] => S-Adenosyl-L-methionine [cytosol] + H+ [cytosol]

8. arbutin transport via PEP:Pyr PTS
   Arbutin [extracellular space] + Phosphoenolpyruvate [cytosol] => Arbutin 6-phosphate [cytosol] + Pyruvate [cytosol]
   Genes: Brevinema_sp._NWS_MAG_00003__testmultiplegenomes.RAST.CDS.888 or Brevinema_sp._NWS_MAG_00003__testmultiplegenomes.RAST.CDS.677

9. L-arabinose transport via ABC system
   D-Arabinose [extracellular space] + ATP [cytosol] + H2O [cytosol] => ADP [cytosol] + D-Arabinose [cytosol] + H+ [cytosol] + phosphate [cytosol]

10. L arginine transport in via proton symport
   L-arginine [extracellular space] + H+ [extracellular space] => L-arginine [cytosol] + H+ [cytosol]

11. L-asparagine reversible transport via proton symport
   L-asparagine [extracellular space] + H+ [extracellular space] <=> L-asparagine [cytosol] + H+ [cytosol]

12. L-aspartate reversible transport via proton symport
   L-aspartate [extracellular space] + H+ [extracellular space] <=> L-aspartate [cytosol] + H+ [cytosol]

13. Biotin Reversible Transport via Proton Symport
   Biotin [extracellular space] + H+ [extracellular space] <=> Biotin [cytosol] + H+ [cytosol]

14. Calcium transport via proton antiport, irreversible
   calcium(2+) [extracellular space] + H+ [cytosol] => calcium(2+) [cytosol] + H+ [extracellular space]

15. cadmium transport out via ABC system, EC 3.6.3.3, 3.6.3.46
   ATP [cytosol] + Cadmium [cytosol] + H2O [cytosol] => ADP [cytosol] + Cadmium [extracellular space] + H+ [cytosol] + phosphate [cytosol]
   Genes: Brevinema_sp._NWS_MAG_00003__testmultiplegenomes.RAST.CDS.225 or Brevinema_sp._NWS_MAG_00003__testmultiplegenomes.RAST.CDS.496

16. cellobiose transport via PEPPyr PTS
   cellobiose [extracellular space] + Phosphoenolpyruvate [cytosol] => 6-Phospho-beta-D-glucosyl-(1,4)-D-glucose [cytosol] + Pyruvate [cytosol]
   Genes: Brevinema_sp._NWS_MAG_00003__testmultiplegenomes.RAST.CDS.304 or Brevinema_sp._NWS_MAG_00003__testmultiplegenomes.RAST.CDS.305 or Brevinema_sp._NWS_MAG_00003__testmultiplegenomes.RAST.CDS.1023

17. Chloride/proton antiport
   2 Chloride [extracellular space] + H+ [cytosol] <=> 2 Chloride [cytosol] + H+ [extracellular space]

18. CO2 Transporter via Diffusion
   CO2 [extracellular space] <=> CO2 [cytosol]

19. cobalt transport out via proton antiporter
   Co2+ [extracellular space] + H+ [cytosol] <=> Co2+ [cytosol] + H+ [extracellular space]

20. L-cysteine reversible transport via proton symport
   L-cysteine [extracellular space] + H+ [extracellular space] <=> L-cysteine [cytosol] + H+ [cytosol]

21. Cytidine Transport in via Proton Symport, Reversible
   Cytidine [extracellular space] + H+ [extracellular space] <=> Cytidine [cytosol] + H+ [cytosol]
   Genes: Brevinema_sp._NWS_MAG_00003__testmultiplegenomes.RAST.CDS.312

22. deoxyadenosine transport in via proton symport reversible
   2-deoxyadenosine [extracellular space] + H+ [extracellular space] <=> 2-deoxyadenosine [cytosol] + H+ [cytosol]
   Genes: Brevinema_sp._NWS_MAG_00003__testmultiplegenomes.RAST.CDS.312

23. M-diaminopimelic acid ABC transport
   meso-2,6-Diaminoheptanedioate [extracellular space] + ATP [cytosol] + H2O [cytosol] => meso-2,6-Diaminoheptanedioate [cytosol] + ADP [cytosol] + H+ [cytosol] + phosphate [cytosol]

24. deoxycytidine transport in via proton symport reversible
   Deoxycytidine [extracellular space] + H+ [extracellular space] <=> Deoxycytidine [cytosol] + H+ [cytosol]
   Genes: Brevinema_sp._NWS_MAG_00003__testmultiplegenomes.RAST.CDS.312

25. Fatty acid (dodecanoate) transport via facilitated irreversible diffusion
   laurate [extracellular space] <=> laurate [cytosol]

26. Deoxyguanosine transport via proton symport reversible
   Deoxyguanosine [extracellular space] + H+ [extracellular space] <=> Deoxyguanosine [cytosol] + H+ [cytosol]
   Genes: Brevinema_sp._NWS_MAG_00003__testmultiplegenomes.RAST.CDS.312

27. deoxyinosine transport in via proton symport
   Deoxyinosine [extracellular space] + H+ [extracellular space] => Deoxyinosine [cytosol] + H+ [cytosol]
   Genes: Brevinema_sp._NWS_MAG_00003__testmultiplegenomes.RAST.CDS.312

28. deoxyuridine transport in via proton symport
   Deoxyuridine [extracellular space] + H+ [extracellular space] => Deoxyuridine [cytosol] + H+ [cytosol]
   Genes: Brevinema_sp._NWS_MAG_00003__testmultiplegenomes.RAST.CDS.312

29. Transport of Iron (Fe2+)
   Fe2+ [extracellular space] => Fe2+ [cytosol]
   Genes: Brevinema_sp._NWS_MAG_00003__testmultiplegenomes.RAST.CDS.323

30. iron (III) transport via ABC system, EC 3.6.3.30
   ATP [cytosol] + Fe3+ [extracellular space] + H2O [cytosol] => ADP [cytosol] + Fe3+ [cytosol] + H+ [cytosol] + phosphate [cytosol]

31. Folate Transport via Proton Symport
   Folate [extracellular space] + H+ [extracellular space] <=> Folate [cytosol] + H+ [cytosol]

32. formate transport in via proton symport
   Formate [extracellular space] + H+ [extracellular space] <=> Formate [cytosol] + H+ [cytosol]
   Genes: Brevinema_sp._NWS_MAG_00003__testmultiplegenomes.RAST.CDS.1037

33. D-fructose transport via PEP:Pyr PTS
   D-Fructose [extracellular space] + Phosphoenolpyruvate [cytosol] => D-Fructose 1-phosphate [cytosol] + Pyruvate [cytosol]
   Genes: Brevinema_sp._NWS_MAG_00003__testmultiplegenomes.RAST.CDS.677 or Brevinema_sp._NWS_MAG_00003__testmultiplegenomes.RAST.CDS.888

34. Galactitol transport via PEP:Pyr PTS
   galactitol [extracellular space] + Phosphoenolpyruvate [cytosol] => Galactitol 1-phosphate [cytosol] + Pyruvate [cytosol]
   Genes: Brevinema_sp._NWS_MAG_00003__testmultiplegenomes.RAST.CDS.677 or Brevinema_sp._NWS_MAG_00003__testmultiplegenomes.RAST.CDS.888

35. D-glucosamine transport via PEP:Pyr PTS
   D-Glucosamine [extracellular space] + Phosphoenolpyruvate [cytosol] => D-Glucosamine 6-phosphate [cytosol] + Pyruvate [cytosol]
   Genes: Brevinema_sp._NWS_MAG_00003__testmultiplegenomes.RAST.CDS.888 or Brevinema_sp._NWS_MAG_00003__testmultiplegenomes.RAST.CDS.677

36. D-glucose transport via PEP:Pyr PTS
   D-glucose [extracellular space] + Phosphoenolpyruvate [cytosol] => D-Glucose 6-phosphate [cytosol] + Pyruvate [cytosol]
   Genes: (Brevinema_sp._NWS_MAG_00003__testmultiplegenomes.RAST.CDS.888 or Brevinema_sp._NWS_MAG_00003__testmultiplegenomes.RAST.CDS.677) or Brevinema_sp._NWS_MAG_00003__testmultiplegenomes.RAST.CDS.679 or Brevinema_sp._NWS_MAG_00003__testmultiplegenomes.RAST.CDS.679

37. L-glutamine reversible transport via proton symport
   L-glutamine [extracellular space] + H+ [extracellular space] <=> L-glutamine [cytosol] + H+ [cytosol]

38. Glycine Reversible Transport via Proton Symport
   Glycine [extracellular space] + H+ [extracellular space] <=> Glycine [cytosol] + H+ [cytosol]

39. glutathione transport
   Reduced glutathione [extracellular space] => Reduced glutathione [cytosol]

40. H2O Transport via Diffusion
   H2O [extracellular space] <=> H2O [cytosol]

41. Heme transport via ABC system, EC 3.6.3.41
   ATP [cytosol] + H2O [cytosol] + Protoheme [extracellular space] => ADP [cytosol] + H+ [cytosol] + Protoheme [cytosol] + phosphate [cytosol]

42. Mercury (Hg+2) ABC transporter
   ATP [cytosol] + H2O [cytosol] + Hg2+ [cytosol] => ADP [cytosol] + H+ [cytosol] + Hg2+ [extracellular space] + phosphate [cytosol]
   Genes: Brevinema_sp._NWS_MAG_00003__testmultiplegenomes.RAST.CDS.496 or Brevinema_sp._NWS_MAG_00003__testmultiplegenomes.RAST.CDS.225

43. L-histidine reversible transport via proton symport
   H+ [extracellular space] + L-histidine [extracellular space] <=> H+ [cytosol] + L-histidine [cytosol]

44. L-isoleucine reversible transport via proton symport
   H+ [extracellular space] + L-isoleucine [extracellular space] <=> H+ [cytosol] + L-isoleucine [cytosol]

45. Inosine Transport in via Proton Symport, Reversible
   H+ [extracellular space] + Inosine [extracellular space] <=> H+ [cytosol] + Inosine [cytosol]
   Genes: Brevinema_sp._NWS_MAG_00003__testmultiplegenomes.RAST.CDS.312

46. L-leucine reversible transport via proton symport
   H+ [extracellular space] + L-leucine [extracellular space] <=> H+ [cytosol] + L-leucine [cytosol]

47. L-lysine transport out via proton antiport reversible
   H+ [extracellular space] + L-lysine [cytosol] <=> H+ [cytosol] + L-lysine [extracellular space]

48. L-Lactate Reversible Transport via Proton Symport
   H+ [extracellular space] + L-lactate [extracellular space] <=> H+ [cytosol] + L-lactate [cytosol]

49. maltose transport via PEP:Pyr PTS
   Maltose [extracellular space] + Phosphoenolpyruvate [cytosol] => Maltose 6-phosphate [cytosol] + Pyruvate [cytosol]
   Genes: Brevinema_sp._NWS_MAG_00003__testmultiplegenomes.RAST.CDS.677 or Brevinema_sp._NWS_MAG_00003__testmultiplegenomes.RAST.CDS.888

50. D-mannose transport via PEP:Pyr PTS
   D-Mannose [extracellular space] + Phosphoenolpyruvate [cytosol] => D-Mannose 6-phosphate [cytosol] + Pyruvate [cytosol]
   Genes: Brevinema_sp._NWS_MAG_00003__testmultiplegenomes.RAST.CDS.888 or Brevinema_sp._NWS_MAG_00003__testmultiplegenomes.RAST.CDS.677

51. L-methionine transport via ABC system
   ATP [cytosol] + H2O [cytosol] + L-methionine [extracellular space] => ADP [cytosol] + H+ [cytosol] + L-methionine [cytosol] + phosphate [cytosol]
   Genes: Brevinema_sp._NWS_MAG_00003__testmultiplegenomes.RAST.CDS.935

52. magnesium transport via ABC system, EC 3.6.3.2
   ATP [cytosol] + H2O [cytosol] + magnesium [extracellular space] => ADP [cytosol] + H+ [cytosol] + magnesium [cytosol] + phosphate [cytosol]

53. Menaquinone Secretion/ Uptake (Menaquinone 8)
   Menaquinone 8 [cytosol] <=> Menaquinone 8 [extracellular space]

54. mannitol transport via PEP:Pyr PTS
   D-Mannitol [extracellular space] + Phosphoenolpyruvate [cytosol] => D-Mannitol 1-phosphate [cytosol] + Pyruvate [cytosol]
   Genes: Brevinema_sp._NWS_MAG_00003__testmultiplegenomes.RAST.CDS.677 or Brevinema_sp._NWS_MAG_00003__testmultiplegenomes.RAST.CDS.888

55. manganese transport in via proton symport
   H+ [extracellular space] + Mn2+ [extracellular space] => H+ [cytosol] + Mn2+ [cytosol]

56. Uptake of Nicotinic Acid
   Nicotinate [extracellular space] => Nicotinate [cytosol]

57. Sodium Proton Antiporter (H:Na Is 1:1)
   H+ [extracellular space] + Sodium [cytosol] <=> H+ [cytosol] + Sodium [extracellular space]
   Genes: Brevinema_sp._NWS_MAG_00003__testmultiplegenomes.RAST.CDS.8 or Brevinema_sp._NWS_MAG_00003__testmultiplegenomes.RAST.CDS.439 or Brevinema_sp._NWS_MAG_00003__testmultiplegenomes.RAST.CDS.439 or Brevinema_sp._NWS_MAG_00003__testmultiplegenomes.RAST.CDS.165

58. Transport of Ammonium ion
   Ammonium [extracellular space] <=> Ammonium [cytosol]

59. O2 transport in via diffusion
   O2 [extracellular space] => O2 [cytosol]

60. Lead (Pb+2) ABC transporter
   ATP [cytosol] + H2O [cytosol] + Lead [cytosol] => ADP [cytosol] + H+ [cytosol] + Lead [extracellular space] + phosphate [cytosol]
   Genes: Brevinema_sp._NWS_MAG_00003__testmultiplegenomes.RAST.CDS.496 or Brevinema_sp._NWS_MAG_00003__testmultiplegenomes.RAST.CDS.225

61. L-phenylalanine reversible transport via proton symport
   H+ [extracellular space] + L-phenylalanine [extracellular space] <=> H+ [cytosol] + L-phenylalanine [cytosol]

62. phosphate transport via ABC system, EC 3.6.3.27
   ATP [cytosol] + H2O [cytosol] + phosphate [extracellular space] => ADP [cytosol] + H+ [cytosol] + 2 phosphate [cytosol]

63. Pantothenate transport via ECF transporter
   ATP [cytosol] + H2O [cytosol] + (R)-Pantothenate [extracellular space] => ADP [cytosol] + H+ [cytosol] + phosphate [cytosol] + (R)-Pantothenate [cytosol]

64. Pantothenate reversible transport via proton symport
   H+ [extracellular space] + (R)-Pantothenate [extracellular space] <=> H+ [cytosol] + (R)-Pantothenate [cytosol]

65. L-Proline Reversible Transport via Proton Symport
   H+ [extracellular space] + L-proline [extracellular space] <=> H+ [cytosol] + L-proline [cytosol]

66. Putrescine-ABC transport, EC 3.6.3.31
   ATP [cytosol] + H2O [cytosol] + Putrescine [extracellular space] => ADP [cytosol] + H+ [cytosol] + phosphate [cytosol] + Putrescine [cytosol]
   Genes: Brevinema_sp._NWS_MAG_00003__testmultiplegenomes.RAST.CDS.914 or Brevinema_sp._NWS_MAG_00003__testmultiplegenomes.RAST.CDS.913 or Brevinema_sp._NWS_MAG_00003__testmultiplegenomes.RAST.CDS.911 or Brevinema_sp._NWS_MAG_00003__testmultiplegenomes.RAST.CDS.912

67. Transport of Pyridoxal
   Pyridoxal [extracellular space] <=> Pyridoxal [cytosol]

68. Ubiquinone-8 uptake via ABC transporter
   ATP [cytosol] + H2O [cytosol] + Ubiquinone-8 [extracellular space] => ADP [cytosol] + H+ [cytosol] + phosphate [cytosol] + Ubiquinone-8 [cytosol]

69. riboflavin transport in via proton symport reversible
   H+ [extracellular space] + Riboflavin [extracellular space] <=> H+ [cytosol] + Riboflavin [cytosol]

70. salicin transport via PEP:Pyr PTS
   Phosphoenolpyruvate [cytosol] + Salicin [extracellular space] => Pyruvate [cytosol] + Salicin 6-phosphate [cytosol]
   Genes: Brevinema_sp._NWS_MAG_00003__testmultiplegenomes.RAST.CDS.888 or Brevinema_sp._NWS_MAG_00003__testmultiplegenomes.RAST.CDS.677

71. D sorbitol transport via PEPPyr PTS
   Phosphoenolpyruvate [cytosol] + D-glucitol [extracellular space] => Pyruvate [cytosol] + D-Sorbitol 6-phosphate [cytosol]
   Genes: Brevinema_sp._NWS_MAG_00003__testmultiplegenomes.RAST.CDS.677 or Brevinema_sp._NWS_MAG_00003__testmultiplegenomes.RAST.CDS.888

72. L-serine reversible transport via proton symport
   H+ [extracellular space] + L-serine [extracellular space] <=> H+ [cytosol] + L-serine [cytosol]

73. Siroheme transport via ABC system
   ATP [cytosol] + H2O [cytosol] + Siroheme [extracellular space] => ADP [cytosol] + H+ [cytosol] + phosphate [cytosol] + Siroheme [cytosol]

74. sulfate transport in via proton symport
   H+ [extracellular space] + sulfate [extracellular space] <=> H+ [cytosol] + sulfate [cytosol]

75. spermidine transport via ABC system, EC 3.6.3.31
   ATP [cytosol] + H2O [cytosol] + Spermidine [extracellular space] => ADP [cytosol] + H+ [cytosol] + phosphate [cytosol] + Spermidine [cytosol]
   Genes: Brevinema_sp._NWS_MAG_00003__testmultiplegenomes.RAST.CDS.914 or Brevinema_sp._NWS_MAG_00003__testmultiplegenomes.RAST.CDS.913 or Brevinema_sp._NWS_MAG_00003__testmultiplegenomes.RAST.CDS.911 or Brevinema_sp._NWS_MAG_00003__testmultiplegenomes.RAST.CDS.912

76. sucrose transport via PEP:Pyr PTS
   Phosphoenolpyruvate [cytosol] + Sucrose [extracellular space] => Pyruvate [cytosol] + Sucrose 6-phosphate [cytosol]
   Genes: Brevinema_sp._NWS_MAG_00003__testmultiplegenomes.RAST.CDS.888 or Brevinema_sp._NWS_MAG_00003__testmultiplegenomes.RAST.CDS.677

77. Thymidine Transport in via Proton Symport Reversible
   H+ [extracellular space] + Thymidine [extracellular space] <=> H+ [cytosol] + Thymidine [cytosol]
   Genes: Brevinema_sp._NWS_MAG_00003__testmultiplegenomes.RAST.CDS.312

78. Thiamine Transport in via Proton Antiport
   H+ [cytosol] + Thiamin [extracellular space] <=> H+ [extracellular space] + Thiamin [cytosol]

79. L-threonine reversible transport via proton symport
   H+ [extracellular space] + L-threonine [extracellular space] <=> H+ [cytosol] + L-threonine [cytosol]

80. trehalose transport via PEP:Pyr PTS, EC 2.7.1.69
   Phosphoenolpyruvate [cytosol] + Trehalose [extracellular space] => Pyruvate [cytosol] + alpha,alpha-Trehalose 6-phosphate [cytosol]
   Genes: Brevinema_sp._NWS_MAG_00003__testmultiplegenomes.RAST.CDS.677 or Brevinema_sp._NWS_MAG_00003__testmultiplegenomes.RAST.CDS.888

81. L-tryptophan reversible transport via proton symport
   H+ [extracellular space] + L-tryptophan [extracellular space] <=> H+ [cytosol] + L-tryptophan [cytosol]

82. Tetradecanoate transport via proton symport
   H+ [extracellular space] + tetradecanoate (n-C14:0) [extracellular space] => H+ [cytosol] + tetradecanoate (n-C14:0) [cytosol]

83. L-tyrosine reversible transport via proton symport
   H+ [extracellular space] + L-tyrosine [extracellular space] <=> H+ [cytosol] + L-tyrosine [cytosol]

84. Uridine Transport in via Proton Symport Reversible
   H+ [extracellular space] + Uridine [extracellular space] <=> H+ [cytosol] + Uridine [cytosol]
   Genes: Brevinema_sp._NWS_MAG_00003__testmultiplegenomes.RAST.CDS.312

85. L-valine reversible transport via proton symport
   H+ [extracellular space] + L-valine [extracellular space] <=> H+ [cytosol] + L-valine [cytosol]

86. zinc transport via ABC system, EC 3.6.3.5
   ATP [cytosol] + H2O [cytosol] + Zinc [extracellular space] => ADP [cytosol] + H+ [cytosol] + phosphate [cytosol] + Zinc [cytosol]

87. Copper transport via ABC system, EC 3.6.3.4
   ATP [cytosol] + Cu2+ [extracellular space] + H2O [cytosol] => ADP [cytosol] + Cu2+ [cytosol] + H+ [cytosol] + phosphate [cytosol]
   Genes: Brevinema_sp._NWS_MAG_00003__testmultiplegenomes.RAST.CDS.496 or Brevinema_sp._NWS_MAG_00003__testmultiplegenomes.RAST.CDS.225

88. Copper export via ATPase, EC 3.6.3, 3.6.3.4
   ATP [cytosol] + Cu2+ [cytosol] + H2O [cytosol] => ADP [cytosol] + Cu2+ [extracellular space] + H+ [cytosol] + phosphate [cytosol]
   Genes: Brevinema_sp._NWS_MAG_00003__testmultiplegenomes.RAST.CDS.225 or Brevinema_sp._NWS_MAG_00003__testmultiplegenomes.RAST.CDS.496

89. potassium transport via uniport reversible (facilitated diffusion)
   potassium [extracellular space] <=> potassium [cytosol]

90. potassium proton antiporter irreversible
   H+ [extracellular space] + potassium [cytosol] => H+ [cytosol] + potassium [extracellular space]